One subsystem of Recon3D_copy (cdanielmachado/fluxbound), a genome-scale metabolic model of Homo sapiens: 30 reactions and 29 genes.
The model file names no subsystems; reactions are grouped by the subsystem or pathway that their identifiers have in BiGG, VMH, KEGG or MetaCyc, so a group may be only a fragment of its pathway.

reaction | equation | compartment | EC | gene rule | PMID
Acetyl CoA C acyltransferase  decanoyl CoA   peroxisomal | 3-Oxododecanoyl-CoA + CoA → Acetyl-CoA + Decanoyl-CoA (n-C10:0CoA) | peroxisome/glyoxysome | 2.3.1.9 | ACAA1 | -
Carnitine O acetyltransferase  reverse direction  peroxisomal | Acetyl-CoA + L-Carnitine ⇌ O Acetylcarnitine + CoA | peroxisome/glyoxysome | 2.3.1.7 | CRAT | -
Acetyl CoA acyltransferase  hexadecanoyl CoA   peroxisomal | 3-Oxooctadecanoyl-CoA + CoA → Acetyl-CoA + Palmitoyl-CoA (n-C16:0CoA) | peroxisome/glyoxysome | - | ACAA1 | -
Acyl CoA oxidase  hexadecanoyl CoA   peroxisomal | O2 + Palmitoyl-CoA (n-C16:0CoA) → Hydrogen peroxide + Trans-Hexadec-2-enoyl-CoA | peroxisome/glyoxysome | - | ACOX1 or ACOX1 | -
Peroxisomal acyl CoA thioesterase | H2O + Palmitoyl-CoA (n-C16:0CoA) → CoA + H+ + Hexadecanoate (n-C16:0) | peroxisome/glyoxysome | 3.1.2.22, 3.1.2.2 | ACOT2 or ACOT8 or ACOT8 or ACOT8 or ACOT4 | -
Acetyl CoA acyltransferase  tetracosanoyl CoA   peroxisomal | 3 Oxohexacosyl CoA + CoA → Acetyl-CoA + Tetracosanoyl CoA n C240CoA | peroxisome/glyoxysome | - | ACAA1 | -
Carnitine dimethyl nonanoyl transferase, revsible, peroxisomal | L-Carnitine + 4,8 dimethylnonanoyl-CoA ⇌ CoA + 4,8 dimethylnonanoyl carnitine | peroxisome/glyoxysome | - | CROT or CRAT | -
Carnitine O aceyltransferase  mitochondrial | O Acetylcarnitine + CoA ⇌ Acetyl-CoA + L-Carnitine | mitochondria | 2.3.1.7 | CRAT | -
DMNONCRNCPT2 | CoA + 4,8 dimethylnonanoyl carnitine ⇌ L-Carnitine + 4,8 dimethylnonanoyl-CoA | mitochondria | - | - | -
Malonyl-CoA Decarboxylase peroxisomal | H+ + Malonyl CoA → Acetyl-CoA + CO2 | peroxisome/glyoxysome | 4.1.1.9 | MLYCD | -
Peroxisomal acyl-CoA thioesterase | H2O + Phytanoyl-CoA(4-) → CoA + H+ + Phytanic acid | peroxisome/glyoxysome | - | ACOT2 | -
Fatty acid synthase  n C180 | 3 H+ + Hexadecanoate (n-C16:0) + Malonyl CoA + 2 NADPH → CO2 + CoA + H2O + 2 NADP+ + Octadecanoate (n-C18:0) | cytosol | 2.3.1.85 | - | -
Long-Chain-Fatty-Acid Coenzyme A Ligase | ATP + CoA + Dodecanoate (n-C12:0) → AMP + Dodecanoyl-CoA (n-C12:0CoA) + Diphosphate | cytosol | - | ACSL4 or ACSBG1 or ACSL3 or ACSBG2 or SLC27A2 or ACSL1 or ACSL6 or ACSL5 | -
Palmitoyl Coenzyme A Hydrolase | H2O + Vaccenyl coenzyme A → CoA + H+ + Vaccenic acid | cytosol | - | ACOT7 or ACOT2 or BAAT or ACOT4 or ACOT1 or ACOT6 or LOC344967 | -
Linoleoyl-CoA hydrolase (18:2(9Z,12Z)) | H2O + Linoleic coenzyme A → CoA + H+ + Linoleic acid (all cis C18:2) n-6 | cytosol | 3.1.2.2 | ACOT7 or ACOT2 or BAAT or ACOT4 or ACOT1 or ACOT6 or LOC344967 | -
Palmitoyl Coenzyme A Hydrolase | CoA + H+ + Hexacosanoate n C260 ⇌ H2O + Hexacosanoyl CoA n C260CoA | cytosol | - | ACOT7 or ACOT2 or BAAT or ACOT4 or ACOT1 or ACOT6 or LOC344967 | -
Stearoyl CoA desaturase  n C180CoA   n C181CoA | H+ + NADPH + O2 + Stearoyl-CoA (n-C18:0CoA) → 2 H2O + NADP+ + Octadecenoyl-CoA (n-C18:1CoA) | cytosol | 1.14.19.1 | SCD or SCD5 or FADS6 | -
Palmitoyl CoA desaturase  n C160CoA   n C161CoA | H+ + NADPH + O2 + Palmitoyl-CoA (n-C16:0CoA) → 2 H2O + Hexadecenoyl-CoA (n-C16:1CoA) + NADP+ | cytosol | 1.14.19.1 | SCD or SCD5 | -
Acetyl CoA C acetyltransferase  octanoyl CoA   peroxisomal | 3-Oxodecanoyl-CoA + CoA → Acetyl-CoA + Octanoyl-CoA (n-C8:0CoA) | peroxisome/glyoxysome | 2.3.1.9, 2.3.1.16 | ACAA1 | -
Acetyl CoA C acetyltransferase  dodecanoyl   peroxisomal | 3-Oxotetradecanoyl-CoA + CoA → Acetyl-CoA + Dodecanoyl-CoA (n-C12:0CoA) | peroxisome/glyoxysome | 2.3.1.9, 2.3.1.16 | ACAA1 | -
Acetyl CoA acyltransferase  tetradecanoyl CoA   peroxisomal | 3-Oxohexadecanoyl-CoA + CoA → Acetyl-CoA + Tetradecanoyl-CoA (n-C14:0CoA) | peroxisome/glyoxysome | 2.3.1.9, 2.3.1.16, 2.3.1.155 | ACAA1 | -
Aldehyde dehydrogenase (pristanal, NAD) | H2O + NAD+ + Pristanal c → 2 H+ + NADH + Pristanic acid | cytosol | - | ALDH3A2 | -
Carnitine O-acetyltransferase, endolasmic reticulum | Acetyl-CoA + L-Carnitine ⇌ O Acetylcarnitine + CoA | endoplasmic reticulum | 2.3.1.7 | CRAT | -
Dodecenoyl-Coenzyme A delta isomerase | Trans-Dodec-2-enoyl-CoA ⇌ 3-dodecenoyl CoA | mitochondria | - | ECI1 or ECI2 | -
Lecithin-cholesterol acyltransferase | Chsterol c + Phosphatidylcholine (homo sapiens) → Lysophosphatidylcholine (homo sapiens) + Cholesterol ester (from FULLR2) | extracellular space | - | LCAT | -
Lipase, extracellular | Diacylglycerol (homo sapiens) + H2O → Rtotal c + H+ + Monoacylglycerol 2 (homo sapiens) | extracellular space | - | LIPC | -
Lipase, extracellular | H2O + Monoacylglycerol 2 (homo sapiens) → R total 2 position + Glycerol + H+ | extracellular space | - | LIPC | -
Malonyl-CoA Decarboxylase cytoplasmic | H+ + Malonyl CoA → Acetyl-CoA + CO2 | cytosol | 4.1.1.9 | MLYCD | -
Malonyl-CoA Decarboxylase, mitochondrial | H+ + Malonyl CoA → Acetyl-CoA + CO2 | mitochondria | 4.1.1.9 | MLYCD | -
Peroxisomal acyl-CoA thioesterase | H2O + Pristanoyl-CoA; 2,6,10,14-tetramethylpentadecanoyl-CoA → CoA + H+ + Pristanic acid | peroxisome/glyoxysome | - | ACOT2 | -

Genes: ACAA1, ACOX1, CROT, CRAT, LIPC, MLYCD, ACOT2, ACSL4, ACSBG1, ACSL3, ACSBG2, SLC27A2, ACSL1, ACSL6, ACSL5, ACOT7, BAAT, ACOT4, ACOT1, ACOT6, LOC344967, SCD, SCD5, FADS6, ALDH3A2, ECI1, ECI2, LCAT, ACOT8

Subsystem: Fatty Acid Metabolism